Porphyrin and chlorophyll metabolism in an organism or community that the file does not name
Subsystem of target_model_Cluster09_nrps_t1pks (kaist-sbml/gem), a genome-scale metabolic model of an organism or community that the file does not name. It holds 4 reactions and 9 genes.

- H2O + Protoporphyrin + ATP + magnesium <-> ADP + Phosphate + 3 H+ + Mg-protoporphyrin IX in the cytoplasm. Magnesium-protoporphyrin IX chelatase, encoded by SAP1_RS26165 or SAP1_RS31550 or SAP1_RS33070.
- Cobalt-sirohydrochlorin + 2 H+ <-> Co2+ + sirohydrochlorin in the cytoplasm. sirohydrochlorin cobalt-lyase, encoded by SAP1_RS29345.
- carbon monoxide(1+) + FAD + Fe3+ + Globin + biliverdin(2-) + 3 H2O <-> 3 O2 + FADH2 + Hemoglobin in the cytoplasm. Hemoglobin:oxygen oxidoreductase (alpha-methylene-oxydizing, hydroxylating), encoded by SAP1_RS04930 or SAP1_RS29520 or SAP1_RS30640 or SAP1_RS17230.
- Cob(I)yrinate a,c diamide + ATP <-> Adenosyl cobyrinate diamide + Inorganic triphosphate in the cytoplasm. ATP:cob(I)yrinic acid-a,c-diamide Cobeta-adenosyltransferase, encoded by SAP1_RS14985.

Genes: SAP1_RS26165, SAP1_RS31550, SAP1_RS33070, SAP1_RS29345, SAP1_RS04930, SAP1_RS29520, SAP1_RS30640, SAP1_RS17230, SAP1_RS14985